succinate to cytochrome bo oxidase electron transfer in an organism or community that the file does not name
Subsystem of B_thetaiotaomicron_VPI5482 (cumbof/muODE), a genome-scale metabolic model of an organism or community that the file does not name. It holds 7 reactions and 1 gene.

reaction | equation | compartment | EC | gene rule | PMID
rxn08527_c0: fumarate reductase | Fumarate + Menaquinol 8 -> Succinate + Menaquinone 8 | cytosol | 1.3.5.1 | NC_004663_1_3262 | -
rxn09272_c0: fumarate reductase complex (i.e. FRD, involved in anaerobic respiration, repressed in aerobic respiration) | Succinate + Ubiquinone-8 -> Fumarate + Ubiquinol-8 | cytosol | 1.3.5.1 | NC_004663_1_3262 | -
rxn08528_c0: fumarate reductase | Fumarate + 2-Demethylmenaquinol 8 -> Succinate + 2-Demethylmenaquinone 8 | cytosol | 1.3.5.1 | NC_004663_1_3262 | -
rxn09417_c0: Succinic dehydrogenase | Succinate + Ubiquinone-6 -> Fumarate + Ubiquinol-6 | cytosol | 1.3.5.1 | NC_004663_1_3262 | -
rxn10619_c0: fumarate reductase | Fumarate + Menaquinol6 -> Succinate + Menaquinone6 | cytosol | 1.3.5.1 | NC_004663_1_3262 | -
rxn13706_c0: succinate dehydrogenase (menaquinol 7:0 proton) | Fumarate [cytosol] + mql7 [extracellular space] <-> Succinate [cytosol] + Menaquinone 7 [extracellular space] | several | 1.3.5.1 | NC_004663_1_3262 | -
rxn13707_c0: succinate dehydrogenase (methylmenaquinol 7: 0proton) | Fumarate [cytosol] + methymenaquinol 7 [extracellular space] -> Succinate [cytosol] + methylmenaquinone 7 [extracellular space] | several | 1.3.5.1 | NC_004663_1_3262 | -